A KEGG organism pathway
Organism: Aminobacterium colombiense (Prokaryotes > Bacteria > Synergistota > Aminobacterium)
Projected from a reference pathway through KEGG orthologs, so not all of it need apply to this organism.

[Reaction sequence 1]
Step 1: Glycerone phosphate <=> D-Glyceraldehyde 3-phosphate. D-Glyceraldehyde 3-phosphate <=> Glycerone phosphate (R01015, EC 5.3.1.1). Catalysed by triosephosphate isomerase (TIM): Amico_0836.
Step 2: D-Glyceraldehyde 3-phosphate <=> 3-Phospho-D-glyceroyl phosphate. D-Glyceraldehyde 3-phosphate + Orthophosphate + NAD+ <=> 3-Phospho-D-glyceroyl phosphate + NADH + H+ (R01061, EC 1.2.1.12). Catalysed by glyceraldehyde 3-phosphate dehydrogenase (phosphorylating): Amico_0834.
Step 3: 3-Phospho-D-glyceroyl phosphate <=> 3-Phospho-D-glycerate. ATP + 3-Phospho-D-glycerate <=> ADP + 3-Phospho-D-glyceroyl phosphate (R01512, EC 2.7.2.3). Catalysed by phosphoglycerate kinase: Amico_0835.
Step 4: 3-Phospho-D-glycerate <=> 2-Phospho-D-glycerate. 2-Phospho-D-glycerate <=> 3-Phospho-D-glycerate (R01518, EC 5.4.2.12). Catalysed by 2,3-bisphosphoglycerate-independent phosphoglycerate mutase: Amico_0369, Amico_0558.
Step 5: 2-Phospho-D-glycerate <=> Phosphoenolpyruvate. 2-Phospho-D-glycerate <=> Phosphoenolpyruvate + H2O (R00658, EC 4.2.1.11). Catalysed by enolase 1/2/3: Amico_0589.
Step 6: Phosphoenolpyruvate => Pyruvate. ATP + Pyruvate <=> ADP + Phosphoenolpyruvate (R00200, EC 2.7.1.40). Catalysed by pyruvate kinase: Amico_0733.

[Reaction sequence 2]
Step 1: L-Aspartate => 4-Phospho-L-aspartate. ATP + L-Aspartate <=> ADP + 4-Phospho-L-aspartate (R00480, EC 2.7.2.4). Catalysed by aspartate kinase: Amico_0014.
Step 2: 4-Phospho-L-aspartate => L-Aspartate 4-semialdehyde. L-Aspartate 4-semialdehyde + Orthophosphate + NADP+ <=> 4-Phospho-L-aspartate + NADPH + H+ (R02291, EC 1.2.1.11). Catalysed by aspartate-semialdehyde dehydrogenase: Amico_0010.
Step 3: L-Aspartate 4-semialdehyde => L-Homoserine. L-Homoserine + NAD+ <=> L-Aspartate 4-semialdehyde + NADH + H+ (R01773, EC 1.1.1.3). Catalysed by homoserine dehydrogenase: Amico_0287, Amico_0491, Amico_0519, Amico_1642. Alternatively: L-Homoserine + NADP+ <=> L-Aspartate 4-semialdehyde + NADPH + H+ (R01775, EC 1.1.1.3). Catalysed by homoserine dehydrogenase: Amico_0287, Amico_0491, Amico_0519, Amico_1642.
Step 4: L-Homoserine => O-Phospho-L-homoserine. ATP + L-Homoserine <=> ADP + O-Phospho-L-homoserine (R01771, EC 2.7.1.39). Catalysed by homoserine kinase: Amico_0573.
Step 5: O-Phospho-L-homoserine => L-Threonine. O-Phospho-L-homoserine + H2O <=> L-Threonine + Orthophosphate (R01466, EC 4.2.3.1). Catalysed by threonine synthase: Amico_0071, Amico_0072, Amico_0572.

[Reaction sequence 3]
Step 1: L-Glutamate => L-Glutamyl 5-phosphate. ATP + L-Glutamate <=> ADP + L-Glutamyl 5-phosphate (R00239, EC 2.7.2.11). Catalysed by glutamate 5-kinase: Amico_0237.
Step 2: L-Glutamyl 5-phosphate => L-Glutamate 5-semialdehyde. L-Glutamate 5-semialdehyde + Orthophosphate + NADP+ <=> L-Glutamyl 5-phosphate + NADPH + H+ (R03313, EC 1.2.1.41). Catalysed by glutamate-5-semialdehyde dehydrogenase: Amico_0238.
Step 3: L-Glutamate 5-semialdehyde => (S)-1-Pyrroline-5-carboxylate. L-Glutamate 5-semialdehyde <=> (S)-1-Pyrroline-5-carboxylate + H2O (R03314). Non-enzymatic.
Step 4: (S)-1-Pyrroline-5-carboxylate => L-Proline. L-Proline + NADP+ <=> (S)-1-Pyrroline-5-carboxylate + NADPH + H+ (R01251, EC 1.5.1.2). Catalysed by pyrroline-5-carboxylate reductase: Amico_0783.

[Reaction sequence 4]
Step 1: Carbamoyl phosphate + L-Ornithine => L-Citrulline. Carbamoyl phosphate + L-Ornithine <=> Orthophosphate + L-Citrulline (R01398, EC 2.1.3.3). Catalysed by ornithine carbamoyltransferase: Amico_0870.
Step 2: L-Citrulline + L-Aspartate => N-(L-Arginino)succinate. ATP + L-Citrulline + L-Aspartate <=> AMP + Diphosphate + N-(L-Arginino)succinate (R01954, EC 6.3.4.5). Catalysed by argininosuccinate synthase: Amico_1174.
Step 3: N-(L-Arginino)succinate => L-Arginine + Fumarate. N-(L-Arginino)succinate <=> Fumarate + L-Arginine (R01086, EC 4.3.2.1). Catalysed by argininosuccinate lyase: Amico_1512.

[Reaction sequence 5]
Step 1: L-Serine => O-Acetyl-L-serine. L-Serine + Acetyl-CoA <=> O-Acetyl-L-serine + CoA (R00586, EC 2.3.1.30). Catalysed by serine O-acetyltransferase: Amico_0097.
Step 2: O-Acetyl-L-serine + Hydrogen sulfide => L-Cysteine. O-Acetyl-L-serine + Hydrogen sulfide <=> L-Cysteine + Acetate (R00897, EC 2.5.1.47). Catalysed by cysteine synthase: Amico_0096, Amico_0198.

[Reaction sequence 6 (genes listed for only part of it)]
Step 1: L-Aspartate => 4-Phospho-L-aspartate. Reaction R00480 (Amico_0014), as in step 1 of reaction sequence 2.
Step 2: 4-Phospho-L-aspartate => L-Aspartate 4-semialdehyde. Reaction R02291 (Amico_0010), as in step 2 of reaction sequence 2.
Step 3: L-Aspartate 4-semialdehyde => (2S,4S)-4-Hydroxy-2,3,4,5-tetrahydrodipicolinate. L-Aspartate 4-semialdehyde + Pyruvate <=> (2S,4S)-4-Hydroxy-2,3,4,5-tetrahydrodipicolinate + H2O (R10147, EC 4.3.3.7). Catalysed by 4-hydroxy-tetrahydrodipicolinate synthase: Amico_0011, Amico_1768.
Step 4: (2S,4S)-4-Hydroxy-2,3,4,5-tetrahydrodipicolinate => 2,3,4,5-Tetrahydrodipicolinate. 2,3,4,5-Tetrahydrodipicolinate + NAD+ + H2O <=> (2S,4S)-4-Hydroxy-2,3,4,5-tetrahydrodipicolinate + NADH + H+ (R04198, EC 1.17.1.8). Catalysed by 4-hydroxy-tetrahydrodipicolinate reductase: Amico_0012. Alternatively: 2,3,4,5-Tetrahydrodipicolinate + NADP+ + H2O <=> (2S,4S)-4-Hydroxy-2,3,4,5-tetrahydrodipicolinate + NADPH + H+ (R04199, EC 1.17.1.8). Catalysed by 4-hydroxy-tetrahydrodipicolinate reductase: Amico_0012.
Step 5: 2,3,4,5-Tetrahydrodipicolinate => N-Acetyl-L-2-amino-6-oxopimelate. 2,3,4,5-Tetrahydrodipicolinate + Acetyl-CoA + H2O <=> N-Acetyl-L-2-amino-6-oxopimelate + CoA (R04364, EC 2.3.1.89). Catalysed by tetrahydrodipicolinate N-acetyltransferase: Amico_0013.
Step 6: N-Acetyl-L-2-amino-6-oxopimelate => N6-Acetyl-LL-2,6-diaminoheptanedioate. Reaction R04467. No gene is listed for this step.
Step 7: N6-Acetyl-LL-2,6-diaminoheptanedioate => LL-2,6-Diaminoheptanedioate. Reaction R02733. No gene is listed for this step.
Step 8: LL-2,6-Diaminoheptanedioate <=> meso-2,6-Diaminoheptanedioate (R02735, EC 5.1.1.7). Catalysed by diaminopimelate epimerase: Amico_0230.
Step 9: meso-2,6-Diaminoheptanedioate => L-Lysine. meso-2,6-Diaminoheptanedioate <=> L-Lysine + CO2 (R00451, EC 4.1.1.20). Catalysed by diaminopimelate decarboxylase: Amico_0228.

[Reaction sequence 7 (genes listed for only part of it)]
Step 1: 5-Phospho-alpha-D-ribose 1-diphosphate => 1-(5-Phospho-D-ribosyl)-ATP. 1-(5-Phospho-D-ribosyl)-ATP + Diphosphate <=> ATP + 5-Phospho-alpha-D-ribose 1-diphosphate (R01071, EC 2.4.2.17). Catalysed by ATP phosphoribosyltransferase: Amico_0682; ATP phosphoribosyltransferase regulatory subunit: Amico_0683.
Step 2: 1-(5-Phospho-D-ribosyl)-ATP => Phosphoribosyl-AMP. 1-(5-Phospho-D-ribosyl)-ATP + H2O <=> Phosphoribosyl-AMP + Diphosphate (R04035, EC 3.6.1.31). Catalysed by phosphoribosyl-AMP cyclohydrolase / phosphoribosyl-ATP pyrophosphohydrolase: Amico_0677.
Step 3: Phosphoribosyl-AMP => 5-(5-Phospho-D-ribosylaminoformimino)-1-(5-phosphoribosyl)-imidazole-4-carboxamide. Phosphoribosyl-AMP + H2O <=> 5-(5-Phospho-D-ribosylaminoformimino)-1-(5-phosphoribosyl)-imidazole-4-carboxamide (R04037, EC 3.5.4.19). Catalysed by phosphoribosyl-AMP cyclohydrolase / phosphoribosyl-ATP pyrophosphohydrolase: Amico_0677.
Step 4: 5-(5-Phospho-D-ribosylaminoformimino)-1-(5-phosphoribosyl)-imidazole-4-carboxamide <=> N-(5'-Phospho-D-1'-ribulosylformimino)-5-amino-1-(5''-phospho-D-ribosyl)-4-imidazolecarboxamide (R04640, EC 5.3.1.16). Catalysed by phosphoribosylformimino-5-aminoimidazole carboxamide ribotide isomerase: Amico_0679.
Step 5: N-(5'-Phospho-D-1'-ribulosylformimino)-5-amino-1-(5''-phospho-D-ribosyl)-4-imidazolecarboxamide => D-erythro-1-(Imidazol-4-yl)glycerol 3-phosphate. N-(5'-Phospho-D-1'-ribulosylformimino)-5-amino-1-(5''-phospho-D-ribosyl)-4-imidazolecarboxamide + L-Glutamine <=> D-erythro-1-(Imidazol-4-yl)glycerol 3-phosphate + 1-(5'-Phosphoribosyl)-5-amino-4-imidazolecarboxamide + L-Glutamate (R04558, EC 4.3.2.10). Catalysed by imidazole glycerol-phosphate synthase subunit HisF: Amico_0678; imidazole glycerol-phosphate synthase subunit HisH: Amico_0680.
Step 6: D-erythro-1-(Imidazol-4-yl)glycerol 3-phosphate => 3-(Imidazol-4-yl)-2-oxopropyl phosphate. D-erythro-1-(Imidazol-4-yl)glycerol 3-phosphate <=> 3-(Imidazol-4-yl)-2-oxopropyl phosphate + H2O (R03457, EC 4.2.1.19). Catalysed by imidazoleglycerol-phosphate dehydratase: Amico_0681.
Step 7: 3-(Imidazol-4-yl)-2-oxopropyl phosphate => L-Histidinol phosphate. L-Histidinol phosphate + 2-Oxoglutarate <=> 3-(Imidazol-4-yl)-2-oxopropyl phosphate + L-Glutamate (R03243, EC 2.6.1.9). Catalysed by histidinol-phosphate aminotransferase: Amico_1039, Amico_1227.
Step 8: L-Histidinol phosphate => L-Histidinol. Reaction R03013. No gene is listed for this step.
Step 9: L-Histidinol => L-Histidinal. L-Histidinol + NAD+ <=> L-Histidinal + NADH + H+ (R03012, EC 1.1.1.23). Catalysed by histidinol dehydrogenase: Amico_0684.
Step 10: L-Histidinal => L-Histidine. L-Histidinal + H2O + NAD+ <=> L-Histidine + NADH + H+ (R01163, EC 1.1.1.23). Catalysed by histidinol dehydrogenase: Amico_0684.

[Reaction sequence 8 (genes listed for only part of it)]
Step 1: D-Fructose 6-phosphate + D-Glyceraldehyde 3-phosphate <=> D-Erythrose 4-phosphate + D-Xylulose 5-phosphate (R01067, EC 2.2.1.1). Catalysed by transketolase: Amico_1388, Amico_1460, Amico_1461.
Step 2: D-Erythrose 4-phosphate + D-Fructose 6-phosphate <=> Sedoheptulose 7-phosphate + D-Glyceraldehyde 3-phosphate. Sedoheptulose 7-phosphate + D-Glyceraldehyde 3-phosphate <=> D-Erythrose 4-phosphate + D-Fructose 6-phosphate (R08575, EC 2.2.1.2). Catalysed by transaldolase: Amico_1477.
Step 3: Sedoheptulose 7-phosphate + D-Glyceraldehyde 3-phosphate <=> D-Ribose 5-phosphate + D-Xylulose 5-phosphate (R01641, EC 2.2.1.1). Catalysed by transketolase: Amico_1388, Amico_1460, Amico_1461.
Step 4: D-Xylulose 5-phosphate <=> D-Ribulose 5-phosphate. D-Ribulose 5-phosphate <=> D-Xylulose 5-phosphate (R01529, EC 5.1.3.1). Catalysed by ribulose-phosphate 3-epimerase: Amico_0388.
Step 5: D-Ribulose 5-phosphate <=> D-Ribose 5-phosphate. Reaction R01056. No gene is listed for this step.

[Reaction sequence 9 (genes listed for only part of it)]
Step 1: Pyruvate => (R)-2-Methylmalate. Reaction R07399. No gene is listed for this step.
Step 2: (R)-2-Methylmalate => 2-Methylmaleate. (R)-2-Methylmalate <=> 2-Methylmaleate + H2O (R03896, EC 4.2.1.35). Catalysed by 3-isopropylmalate/(R)-2-methylmalate dehydratase large subunit: Amico_0100, Amico_1704; 3-isopropylmalate/(R)-2-methylmalate dehydratase small subunit: Amico_0099, Amico_1703.
Step 3: 2-Methylmaleate => D-erythro-3-Methylmalate. 2-Methylmaleate + H2O <=> D-erythro-3-Methylmalate (R03898, EC 4.2.1.35). Catalysed by 3-isopropylmalate/(R)-2-methylmalate dehydratase large subunit: Amico_0100, Amico_1704; 3-isopropylmalate/(R)-2-methylmalate dehydratase small subunit: Amico_0099, Amico_1703.
Step 4: D-erythro-3-Methylmalate => 2-Oxobutanoate. 2-Oxobutanoate + CO2 + NADH + H+ <=> D-erythro-3-Methylmalate + NAD+ (R00994, EC 1.1.1.85). Catalysed by 3-isopropylmalate dehydrogenase: Amico_0098.

[Reaction sequence 10 (genes listed for only part of it)]
Step 1: D-Ribulose 5-phosphate + Formaldehyde <=> D-arabino-Hex-3-ulose 6-phosphate. Reaction R05338. No gene is listed for this step.
Step 2: D-arabino-Hex-3-ulose 6-phosphate <=> D-Fructose 6-phosphate. Reaction R05339. No gene is listed for this step.
Step 3: D-Fructose 6-phosphate <=> D-Fructose 1,6-bisphosphate. ATP + D-Fructose 6-phosphate <=> ADP + D-Fructose 1,6-bisphosphate (R00756, EC 2.7.1.11). Catalysed by 6-phosphofructokinase 1: Amico_1481.
Step 4: D-Fructose 1,6-bisphosphate <=> D-Glyceraldehyde 3-phosphate. D-Fructose 1,6-bisphosphate <=> Glycerone phosphate + D-Glyceraldehyde 3-phosphate (R01068, EC 4.1.2.13). Catalysed by fructose-bisphosphate aldolase, class II: Amico_0571; fructose-bisphosphate aldolase, class I: Amico_0027.

[Further reactions]
  3-Methyl-2-oxobutanoic acid <=> L-Valine. L-Valine + 2-Oxoglutarate <=> 3-Methyl-2-oxobutanoic acid + L-Glutamate (R01214, EC 2.6.1.42). Catalysed by branched-chain amino acid aminotransferase: Amico_1844.
  (S)-3-Methyl-2-oxopentanoic acid <=> L-Isoleucine. L-Isoleucine + 2-Oxoglutarate <=> (S)-3-Methyl-2-oxopentanoic acid + L-Glutamate (R02199, EC 2.6.1.42). Catalysed by branched-chain amino acid aminotransferase: Amico_1844.
  N-Succinyl-LL-2,6-diaminoheptanedioate => LL-2,6-Diaminoheptanedioate. N-Succinyl-LL-2,6-diaminoheptanedioate + H2O <=> Succinate + LL-2,6-Diaminoheptanedioate (R02734, EC 3.5.1.18). Catalysed by succinyl-diaminopimelate desuccinylase: Amico_1427, Amico_1543, Amico_1800.
  L-Cystathionine => L-Homocysteine. L-Cystathionine + H2O <=> L-Homocysteine + Ammonia + Pyruvate (R01286, EC 4.4.1.13). Catalysed by cysteine-S-conjugate beta-lyase: Amico_0119.
  L-Methionine => S-Adenosyl-L-methionine. Orthophosphate + Diphosphate + S-Adenosyl-L-methionine <=> ATP + L-Methionine + H2O (R00177, EC 2.5.1.6). Catalysed by S-adenosylmethionine synthetase: Amico_0147.
  Indoleglycerol phosphate => L-Tryptophan. L-Serine + Indoleglycerol phosphate <=> L-Tryptophan + D-Glyceraldehyde 3-phosphate + H2O (R02722, EC 4.2.1.20). Catalysed by tryptophan synthase beta chain: Amico_0526.
  3-Phospho-D-glycerate <=> 3-Phosphonooxypyruvate. 3-Phospho-D-glycerate + NAD+ <=> 3-Phosphonooxypyruvate + NADH + H+ (R01513, EC 1.1.1.95). Catalysed by D-3-phosphoglycerate dehydrogenase / 2-oxoglutarate reductase: Amico_1309, Amico_1753.
  Phenylpyruvate => L-Phenylalanine. L-Phenylalanine + 2-Oxoglutarate <=> Phenylpyruvate + L-Glutamate (R00694, EC 2.6.1.1, 2.6.1.9). Catalysed by aspartate aminotransferase: Amico_0142, Amico_0368, Amico_0518, Amico_1183, Amico_1603; histidinol-phosphate aminotransferase: Amico_1039, Amico_1227.
  3-(4-Hydroxyphenyl)pyruvate => L-Tyrosine. L-Tyrosine + 2-Oxoglutarate <=> 3-(4-Hydroxyphenyl)pyruvate + L-Glutamate (R00734, EC 2.6.1.1, 2.6.1.9). Catalysed by aspartate aminotransferase: Amico_0142, Amico_0368, Amico_0518, Amico_1183, Amico_1603; histidinol-phosphate aminotransferase: Amico_1039, Amico_1227.
  Isocitrate => 2-Oxoglutarate. Isocitrate + NAD+ <=> 2-Oxoglutarate + CO2 + NADH + H+ (R00709, EC 1.1.1.41). Catalysed by isocitrate dehydrogenase (NAD+): Amico_1301.
  D-Ribose 5-phosphate => 5-Phospho-alpha-D-ribose 1-diphosphate. ATP + D-Ribose 5-phosphate <=> AMP + 5-Phospho-alpha-D-ribose 1-diphosphate (R01049, EC 2.7.6.1). Catalysed by ribose-phosphate pyrophosphokinase: Amico_0746.
  3-Methyl-2-oxobutanoic acid => alpha-Isopropylmalate. alpha-Isopropylmalate + CoA <=> Acetyl-CoA + 3-Methyl-2-oxobutanoic acid + H2O (R01213, EC 2.3.3.13). Catalysed by 2-isopropylmalate synthase: Amico_0101.
  alpha-Isopropylmalate => (2R,3S)-3-Isopropylmalate. (2R,3S)-3-Isopropylmalate <=> alpha-Isopropylmalate (R10170, EC 4.2.1.33). Catalysed by 3-isopropylmalate/(R)-2-methylmalate dehydratase large subunit: Amico_0100, Amico_1704; 3-isopropylmalate/(R)-2-methylmalate dehydratase small subunit: Amico_0099, Amico_1703.
  (2R,3S)-3-Isopropylmalate => 4-Methyl-2-oxopentanoate. (2R,3S)-3-Isopropylmalate + NAD+ <=> 4-Methyl-2-oxopentanoate + CO2 + NADH + H+ (R10052, EC 1.1.1.85). Catalysed by 3-isopropylmalate dehydrogenase: Amico_0098.
  L-Aspartate <=> Oxaloacetate. L-Aspartate + 2-Oxoglutarate <=> Oxaloacetate + L-Glutamate (R00355, EC 2.6.1.1). Catalysed by aspartate aminotransferase: Amico_0142, Amico_0368, Amico_0518, Amico_1183, Amico_1603.
  L-Glutamate => L-Glutamine. ATP + L-Glutamate + Ammonia <=> ADP + Orthophosphate + L-Glutamine (R00253, EC 6.3.1.2). Catalysed by glutamine synthetase: Amico_1415.
  L-Glutamine => L-Glutamate. 2 L-Glutamate + NADP+ <=> L-Glutamine + 2-Oxoglutarate + NADPH + H+ (R00114, EC 1.4.1.13). Catalysed by glutamate synthase (NADPH) small chain: Amico_1369.
  L-Threonine <=> Glycine. L-Threonine <=> Glycine + Acetaldehyde (R00751, EC 4.1.2.48). Catalysed by threonine aldolase: Amico_0290.
  Glycine <=> L-Serine. 5,10-Methylenetetrahydrofolate + Glycine + H2O <=> Tetrahydrofolate + L-Serine (R00945, EC 2.1.2.1). Catalysed by glycine hydroxymethyltransferase: Amico_0197, Amico_1785, Amico_1900.
  L-Serine => Pyruvate. L-Serine <=> Pyruvate + Ammonia (R00220, EC 4.3.1.17). Catalysed by L-serine dehydratase: Amico_0077, Amico_0078, Amico_0913.
  (S)-1-Pyrroline-5-carboxylate => L-Proline. L-Proline + NAD+ <=> (S)-1-Pyrroline-5-carboxylate + NADH + H+ (R01248, EC 1.5.1.2). Catalysed by pyrroline-5-carboxylate reductase: Amico_0783.
  O-Phospho-L-serine => L-Cysteine. O-Phospho-L-serine + Hydrogen sulfide <=> L-Cysteine + Orthophosphate (R07274, EC 2.5.1.47). Catalysed by cysteine synthase: Amico_0096, Amico_0198.
  L-Histidinol => L-Histidine. L-Histidinol + 2 NAD+ + H2O <=> L-Histidine + 2 NADH + 2 H+ (R01158, EC 1.1.1.23). Catalysed by histidinol dehydrogenase: Amico_0684.
  L-Leucine <=> 4-Methyl-2-oxopentanoate. L-Leucine + 2-Oxoglutarate <=> 4-Methyl-2-oxopentanoate + L-Glutamate (R01090, EC 2.6.1.42). Catalysed by branched-chain amino acid aminotransferase: Amico_1844.

The pathway described above: Biosynthesis of amino acids - Aminobacterium colombiense
KEGG pathway aco01230
Class: Pathway map

[Modules complete in this genome]
  Cysteine biosynthesis, serine => cysteine (M00021)
  Glycolysis, core module involving three-carbon compounds (M00002)
  PRPP biosynthesis, ribose-5P => PRPP (M00005)
  Proline biosynthesis, glutamate => proline (M00015)
  Threonine biosynthesis, aspartate => homoserine => threonine (M00018)
  Leucine biosynthesis, 2-oxoisovalerate => 2-oxoisocaproate (M00432)
  Arginine biosynthesis, ornithine => arginine (M00844)
